# Metabolic pathways - Brenneria izadpanahii (part 6 of 9)
KEGG pathway biz01100
Organism: Brenneria izadpanahii (Prokaryotes > Bacteria > Enterobacteria > Brenneria)
The steps and any description are KEGG's general ones. This genome's genes are matched to them by orthology.

Further reactions
- 3-Oxoadipyl-CoA <=> Succinyl-CoA. Succinyl-CoA + Acetyl-CoA <=> CoA + 3-Oxoadipyl-CoA (R00829, EC 2.3.1.16). Catalysed by acetyl-CoA acyltransferase: fadA, fadI.
- 3,4-Dihydroxy-L-phenylalanine <=> 4,5-seco-Dopa. 3,4-Dihydroxy-L-phenylalanine + Oxygen <=> 4,5-seco-Dopa (R08836, EC 1.13.11.-). Catalysed by 4,5-DOPA dioxygenase extradiol: ygiD (HC231_21795).
- Coproporphyrin III <=> Fe-coproporphyrin III. Fe-coproporphyrin III + 2 H+ <=> Coproporphyrin III + Fe2+ (R11329, EC 4.99.1.9). Catalysed by protoporphyrin/coproporphyrin ferrochelatase: hemH.
- (Z)-But-2-ene-1,2,3-tricarboxylate <=> (2S,3R)-3-Hydroxybutane-1,2,3-tricarboxylate. (2S,3R)-3-Hydroxybutane-1,2,3-tricarboxylate <=> (Z)-But-2-ene-1,2,3-tricarboxylate + H2O (R04425, EC 4.2.1.99). Catalysed by aconitate hydratase 2 / 2-methylisocitrate dehydratase: acnB; aconitate hydratase A / 2-methylisocitrate dehydratase: acnA.
- L-Leucine <=> 4-Methyl-2-oxopentanoate. L-Leucine + 2-Oxoglutarate <=> 4-Methyl-2-oxopentanoate + L-Glutamate (R01090, EC 2.6.1.42). Catalysed by branched-chain amino acid aminotransferase: HC231_01195.
- D-Fructose 6-phosphate <=> D-Mannose 6-phosphate. D-Mannose 6-phosphate <=> D-Fructose 6-phosphate (R00772, EC 5.3.1.8). Catalysed by mannose-6-phosphate isomerase: manA (HC231_10950).
- Oxaloacetate <=> L-Aspartate. L-Aspartate + 2-Oxoglutarate <=> Oxaloacetate + L-Glutamate (R00355, EC 2.6.1.1). Catalysed by aspartate aminotransferase: HC231_13910, HC231_19035; aspartate aminotransferase: HC231_09440.
- Pyruvate <=> L-Alanine. L-Alanine + 2-Oxoglutarate <=> Pyruvate + L-Glutamate (R00258, EC 2.6.1.2). Catalysed by alanine-synthesizing transaminase: HC231_07215.
- N-Acetyl-L-citrulline <=> L-Citrulline. N-Acetyl-L-citrulline + H2O <=> Acetate + L-Citrulline (R09107, EC 3.5.1.16). Catalysed by acetylornithine deacetylase: argE, HC231_18960.
- Anthraniloyl-CoA <=> 2-Methylquinolin-4-ol. Anthraniloyl-CoA + 2 Malonyl-CoA <=> 2-Methylquinolin-4-ol + 3 CO2 + 3 CoA (R12049, EC 2.3.1.-). Catalysed by acyl carrier protein: acpP (HC231_13505).
- Indoleglycerol phosphate <=> Indole. Indoleglycerol phosphate <=> Indole + D-Glyceraldehyde 3-phosphate (R02340, EC 4.2.1.20). Catalysed by tryptophan synthase alpha chain: trpA; tryptophan synthase beta chain: trpB.
- Nitrogen <=> Ammonia. 16 ATP + Nitrogen + 8 Reduced ferredoxin + 8 H+ + 16 H2O <=> 16 Orthophosphate + 16 ADP + 8 Oxidized ferredoxin + 2 Ammonia + Hydrogen (R05185, EC 1.18.6.1). Catalysed by nitrogenase delta subunit: anfG (HC231_04180); nitrogenase molybdenum-iron protein alpha chain: anfD (HC231_04175), HC231_20875; nitrogenase iron protein NifH: HC231_04170, nifH (HC231_11405); nitrogenase molybdenum-iron protein beta chain: anfK (HC231_04185), nifK (HC231_11395), HC231_20880.
- Acetate <=> Acetyl-CoA. ATP + Acetate + CoA <=> AMP + Diphosphate + Acetyl-CoA (R00235, EC 6.2.1.1). Catalysed by acetyl-CoA synthetase: acs (HC231_19580).
- CO2 <=> Formate. CO2 + Hydrogen <=> Formate (R12754, EC 1.17.98.5). Catalysed by formate dehydrogenase (hydrogenase) / hydrogen-dependent carbon dioxide reductase: fdhF (HC231_15240).
- 5,10-Methylenetetrahydrofolate <=> 5-Methyltetrahydrofolate. 5-Methyltetrahydrofolate + NAD+ <=> 5,10-Methylenetetrahydrofolate + NADH + H+ (R07168, EC 1.5.1.54). Catalysed by methylenetetrahydrofolate reductase (NADH): metF (HC231_22525).
- 2-Dehydro-3-deoxy-D-galactonate <=> 2-Dehydro-3-deoxy-6-phospho-D-galactonate. ATP + 2-Dehydro-3-deoxy-D-galactonate <=> ADP + 2-Dehydro-3-deoxy-6-phospho-D-galactonate (R03387, EC 2.7.1.58). Catalysed by 2-dehydro-3-deoxygalactonokinase: HC231_14495.
- Cadaverine <=> 5-Aminopentanal. Cadaverine + 2-Oxoglutarate <=> 5-Aminopentanal + L-Glutamate (R12214, EC 2.6.1.82). Catalysed by putrescine aminotransferase: ygjG (HC231_15050).
- 5-Aminopentanal <=> 5-Aminopentanoate. 5-Aminopentanal + NAD+ + H2O <=> 5-Aminopentanoate + NADH + H+ (R12215, EC 1.2.1.19). Catalysed by aminobutyraldehyde dehydrogenase: patD (HC231_15055).
- Thiamin monophosphate <=> Thiamine. Thiamin monophosphate + H2O <=> Thiamine + Orthophosphate (R02135, EC 3.1.3.1, 3.1.3.100). Catalysed by alkaline phosphatase: HC231_01810, HC231_13405; ribosome biogenesis GTPase / thiamine phosphate phosphatase: rsgA (HC231_02580).
- Urate <=> 5-Hydroxyisourate. Urate + NADH + H+ + Oxygen <=> 5-Hydroxyisourate + NAD+ + H2O (R09514, EC 1.14.13.113). Catalysed by FAD-dependent urate hydroxylase: HC231_12765.
- (S)-Allantoin <=> Allantoate. (S)-Allantoin + H2O <=> Allantoate (R02425, EC 3.5.2.5). Catalysed by allantoinase: pyrC (HC231_12325).
- Maleamate <=> Maleic acid. Maleic acid + Ammonia <=> Maleamate + H2O (R03540, EC 3.5.1.107). Catalysed by maleamate amidohydrolase: HC231_17115.
- L-Threonine <=> 2-Oxobutanoate. L-Threonine <=> 2-Oxobutanoate + Ammonia (R00996, EC 4.3.1.19). Catalysed by threonine dehydratase: ilvA (HC231_01205), HC231_06200.
- 7,8-Dihydroneopterin 3'-triphosphate <=> 6-Pyruvoyltetrahydropterin. 7,8-Dihydroneopterin 3'-triphosphate <=> 6-Pyruvoyltetrahydropterin + Triphosphate (R04286, EC 4.2.3.12). Catalysed by 6-pyruvoyltetrahydropterin/6-carboxytetrahydropterin synthase: queD.
- Ammonia <=> L-Glutamine. ATP + L-Glutamate + Ammonia <=> ADP + Orthophosphate + L-Glutamine (R00253, EC 6.3.1.2). Catalysed by glutamine synthetase: glnA (HC231_23250).
- (2R)-3-Sulfolactate <=> 3-Sulfopyruvate. (2R)-3-Sulfolactate + NAD+ <=> 3-Sulfopyruvate + NADH + H+ (R07136, EC 1.1.1.37). Catalysed by malate dehydrogenase: mdh.
- Propanoyl-CoA <=> Propenoyl-CoA. Electron-transferring flavoprotein + Propanoyl-CoA <=> Reduced electron-transferring flavoprotein + Propenoyl-CoA (R04432, EC 1.3.8.1). Catalysed by butyryl-CoA dehydrogenase: HC231_14545.
- 3-Oxopropanoate <=> Acetyl-CoA. 3-Oxopropanoate + CoA + NAD+ <=> Acetyl-CoA + CO2 + NADH + H+ (R00705, EC 1.2.1.18, 1.2.1.27). Catalysed by malonate-semialdehyde dehydrogenase (acetylating) / methylmalonate-semialdehyde dehydrogenase: HC231_07630, HC231_14685.
- 3-Oxopropanoate <=> Acetyl-CoA. 3-Oxopropanoate + CoA + NADP+ <=> Acetyl-CoA + CO2 + NADPH + H+ (R00706, EC 1.2.1.18). Catalysed by malonate-semialdehyde dehydrogenase (acetylating) / methylmalonate-semialdehyde dehydrogenase: HC231_07630, HC231_14685.
- O-Phospho-L-homoserine <=> L-Threonine. O-Phospho-L-homoserine + H2O <=> L-Threonine + Orthophosphate (R01466, EC 4.2.3.1). Catalysed by threonine synthase: thrC (HC231_03205).
- Reduced FMN <=> FMN. Reduced FMN + NAD+ <=> FMN + NADH + H+ (R05705, EC 1.5.1.41). Catalysed by NAD(P)H-flavin reductase: fre (HC231_01095).
- L-Serine <=> Pyruvate. L-Serine <=> Pyruvate + Ammonia (R00220, EC 4.3.1.17, 4.3.1.19). Catalysed by L-serine dehydratase: HC231_06715, HC231_10395; threonine dehydratase: ilvA, HC231_06200.
- 8-Amino-7-(carboxyamino)nonanoate <=> Dethiobiotin. 8-Amino-7-(carboxyamino)nonanoate + ATP <=> Dethiobiotin + ADP + Orthophosphate (R12934, EC 6.3.3.3). Catalysed by dethiobiotin synthetase: bioD.
- Decaprenol phosphate + UDP-N-acetyl-D-glucosamine <=> GlcNAc-pyrophosphoryldecaprenol. UDP-N-acetyl-D-glucosamine + Decaprenol phosphate <=> UMP + GlcNAc-pyrophosphoryldecaprenol (R12075, EC 2.7.8.35). Catalysed by UDP-GlcNAc:undecaprenyl-phosphate/decaprenyl-phosphate GlcNAc-1-phosphate transferase: wecA (HC231_01275), wecA (HC231_16255).
- 1D-myo-Inositol 3-phosphate <=> myo-Inositol. 1D-myo-Inositol 3-phosphate + H2O <=> myo-Inositol + Orthophosphate (R01187, EC 3.1.3.25). Catalysed by myo-inositol-1(or 4)-monophosphatase: suhB (HC231_05955), HC231_06340.
- (S)-Malate <=> Pyruvate + CO2. (S)-Malate + NADP+ <=> Pyruvate + CO2 + NADPH + H+ (R00216, EC 1.1.1.40). Catalysed by malate dehydrogenase (oxaloacetate-decarboxylating)(NADP+): maeB (HC231_19095).
- sn-Glycerol 3-phosphate <=> 1-Acyl-sn-glycerol 3-phosphate. sn-Glycerol 3-phosphate + Acyl-CoA <=> 1-Acyl-sn-glycerol 3-phosphate + CoA (R00851, EC 2.3.1.15). Catalysed by glycerol-3-phosphate O-acyltransferase: plsB (HC231_20785).
- 1-Acyl-sn-glycerol 3-phosphate <=> Phosphatidate. Phosphatidate + CoA <=> 1-Acyl-sn-glycerol 3-phosphate + Acyl-CoA (R02241, EC 2.3.1.51). Catalysed by 1-acyl-sn-glycerol-3-phosphate acyltransferase: HC231_21730.
- (S)-1-Pyrroline-5-carboxylate <=> L-Proline. L-Proline + NAD+ <=> (S)-1-Pyrroline-5-carboxylate + NADH + H+ (R01248, EC 1.5.1.2). Catalysed by pyrroline-5-carboxylate reductase: HC231_04090, HC231_18790.
- 1,6-Anhydro-N-acetyl-beta-muramate <=> N-Acetylmuramic acid 6-phosphate. ATP + 1,6-Anhydro-N-acetyl-beta-muramate + H2O <=> ADP + N-Acetylmuramic acid 6-phosphate (R12755, EC 2.7.1.170). Catalysed by anhydro-N-acetylmuramic acid kinase: anmK (HC231_12125).
- Prephenate <=> L-Arogenate. Oxaloacetate + L-Arogenate <=> L-Aspartate + Prephenate (R01731, EC 2.6.1.57). Catalysed by aromatic-amino-acid transaminase: HC231_03925.
- alpha-D-Glucose 6-phosphate <=> D-Glucose 1-phosphate. D-Glucose 1-phosphate <=> alpha-D-Glucose 6-phosphate (R00959, EC 5.4.2.2). Catalysed by phosphoglucomutase: pgm.
- 4,5-Dihydroxyphthalate <=> 3,4-Dihydroxybenzoate. 4,5-Dihydroxyphthalate <=> 3,4-Dihydroxybenzoate + CO2 (R01635, EC 4.1.1.55). Catalysed by 4,5-dihydroxyphthalate decarboxylase: HC231_19335.
- L-Ornithine <=> D-Ornithine (R00672, EC 5.1.1.10). Catalysed by amino-acid racemase: HC231_16865.
- L-Arogenate <=> L-Phenylalanine. L-Arogenate <=> L-Phenylalanine + H2O + CO2 (R00691, EC 4.2.1.51, 4.2.1.91). Catalysed by cyclohexadienyl dehydratase: HC231_03945; chorismate mutase / prephenate dehydratase: pheA.
- N-Acetyl-D-glucosamine <=> N-Acetyl-D-glucosamine 6-phosphate. ATP + N-Acetyl-D-glucosamine <=> ADP + N-Acetyl-D-glucosamine 6-phosphate (R01201, EC 2.7.1.59). Catalysed by N-acetylglucosamine kinase: nagK (HC231_13365).
- L-Ornithine <=> Putrescine. L-Ornithine <=> Putrescine + CO2 (R00670, EC 4.1.1.17). Catalysed by ornithine decarboxylase: HC231_18205.
- N-Acylsphingosine <=> Glucosylceramide. UDP-glucose + N-Acylsphingosine <=> UDP + Glucosylceramide (R01497, EC 2.4.1.80). Catalysed by ceramide glucosyltransferase: HC231_13055.
- Betaine aldehyde <=> Betaine. Betaine aldehyde + NAD+ + H2O <=> Betaine + NADH + 2 H+ (R02565, EC 1.2.1.8). Catalysed by betaine-aldehyde dehydrogenase: HC231_04515.
- Betaine aldehyde <=> Betaine. Betaine aldehyde + NADP+ + H2O <=> Betaine + NADPH + 2 H+ (R02566, EC 1.2.1.8). Catalysed by betaine-aldehyde dehydrogenase: HC231_04515.
- Hexadecanoic acid <=> Palmitoyl-CoA. ATP + Hexadecanoic acid + CoA <=> AMP + Palmitoyl-CoA + Diphosphate (R01280, EC 6.2.1.3). Catalysed by long-chain-fatty-acid---CoA ligase: fadD (HC231_10435).
- Ubiquinone + NADH + H+ => Ubiquinol + NAD+. Ubiquinone + NADH + H+ + 4 H+ <=> Ubiquinol + NAD+ + 4 H+ (R11945, EC 7.1.1.2). Catalysed by NADH-quinone oxidoreductase subunit A: HC231_07225; NADH-quinone oxidoreductase subunit B: HC231_07230; NADH-quinone oxidoreductase subunit E: nuoE (HC231_07240); NADH-quinone oxidoreductase subunit F: nuoF (HC231_07245); NADH-quinone oxidoreductase subunit G: nuoG (HC231_07250); NADH-quinone oxidoreductase subunit H: nuoH (HC231_07255); NADH-quinone oxidoreductase subunit I: nuoI (HC231_07260); NADH-quinone oxidoreductase subunit J: nuoJ (HC231_07265); NADH-quinone oxidoreductase subunit K: nuoK (HC231_07270); NADH-quinone oxidoreductase subunit L: nuoL (HC231_07275); NADH-quinone oxidoreductase subunit M: nuoM (HC231_07280); NADH-quinone oxidoreductase subunit N: nuoN (HC231_07285); NADH-quinone oxidoreductase subunit C/D: nuoC (HC231_07235).
- D-Ribose 5-phosphate <=> 5-Phospho-alpha-D-ribose 1-diphosphate. ATP + D-Ribose 5-phosphate <=> AMP + 5-Phospho-alpha-D-ribose 1-diphosphate (R01049, EC 2.7.6.1). Catalysed by ribose-phosphate pyrophosphokinase: prs (HC231_11170).
- 2-Oxoadipate <=> Glutaryl-CoA. 2-Oxoadipate + CoA + NAD+ <=> Glutaryl-CoA + CO2 + NADH + H+ (R01933, EC 1.2.1.-). Catalysed by dihydrolipoyl dehydrogenase: lpdA; 2-oxoglutarate dehydrogenase E2 component (dihydrolipoamide succinyltransferase): odhB.
- Malonyl-[acyl-carrier protein] + Hexadecanoyl-[acp] <=> 3-Oxostearoyl-[acp]. Hexadecanoyl-[acp] + Malonyl-[acyl-carrier protein] <=> 3-Oxostearoyl-[acp] + Acyl-carrier protein + CO2 (R07762, EC 2.3.1.179, 2.3.1.41). Catalysed by 3-oxoacyl-[acyl-carrier-protein] synthase I: fabB; 3-oxoacyl-[acyl-carrier-protein] synthase II: fabF.
- 3-Oxostearoyl-[acp] <=> (3R)-3-Hydroxyoctadecanoyl-[acyl-carrier protein]. 3-Oxostearoyl-[acp] + NADPH + H+ <=> (3R)-3-Hydroxyoctadecanoyl-[acyl-carrier protein] + NADP+ (R07763, EC 1.1.1.100). Catalysed by 3-oxoacyl-[acyl-carrier protein] reductase: HC231_00135, HC231_11840, HC231_12595, HC231_12670, HC231_13090, fabG, HC231_23695.
- (3R)-3-Hydroxyoctadecanoyl-[acyl-carrier protein] <=> (2E)-Octadecenoyl-[acp]. (3R)-3-Hydroxyoctadecanoyl-[acyl-carrier protein] <=> (2E)-Octadecenoyl-[acp] + H2O (R07764, EC 2.3.1.-, 4.2.1.-). Catalysed by 3-hydroxyacyl-[acyl-carrier-protein] dehydratase: fabZ.
- (2E)-Octadecenoyl-[acp] <=> Octadecanoyl-[acyl-carrier protein]. (2E)-Octadecenoyl-[acp] + NADH + H+ <=> Octadecanoyl-[acyl-carrier protein] + NAD+ (R07765, EC 1.3.1.9). Catalysed by enoyl-[acyl-carrier protein] reductase I: fabI.
- Octanoic acid <=> [Lipoyl-carrier protein E2]-N6-octanoyl-L-lysine. ATP + Octanoic acid + Lipoyl-carrier protein E2 <=> [Lipoyl-carrier protein E2]-N6-octanoyl-L-lysine + AMP + Diphosphate (R12429, EC 6.3.1.20). Catalysed by lipoate---protein ligase: HC231_13330.
- Retinol <=> Retinal. Retinol + NAD+ <=> Retinal + NADH + H+ (R02124, EC 1.1.1.1). Catalysed by alcohol dehydrogenase: fucO (HC231_02475); S-(hydroxymethyl)glutathione dehydrogenase / alcohol dehydrogenase: HC231_08925.
- CoA <=> Acyl-carrier protein. CoA + Apo-[acyl-carrier protein] <=> Adenosine 3',5'-bisphosphate + Acyl-carrier protein (R01625, EC 2.7.8.7). Catalysed by holo-[acyl-carrier protein] synthase: HC231_05755; enterobactin synthetase component D / holo-[acyl-carrier protein] synthase: HC231_21025.
- Acyl-carrier protein <=> Pantetheine 4'-phosphate. Acyl-carrier protein + H2O <=> Pantetheine 4'-phosphate + Apo-[acyl-carrier protein] (R01623, EC 3.1.4.14). Catalysed by acyl carrier protein phosphodiesterase: HC231_17605.
- Pantetheine 4'-phosphate <=> Dephospho-CoA. Dephospho-CoA + H2O <=> Pantetheine 4'-phosphate + AMP (R03036, EC 3.6.1.9). Catalysed by nucleoside triphosphate diphosphatase: mazG (HC231_04500).
- Butanoyl-CoA <=> Acetoacetyl-CoA. Butanoyl-CoA + Acetoacetate <=> Butanoic acid + Acetoacetyl-CoA (R01365, EC 2.8.3.9). Catalysed by acetate CoA/acetoacetate CoA-transferase alpha subunit: HC231_14825.
- Acetoacetyl-CoA <=> Acetoacetate. Acetoacetyl-CoA + Acetate <=> Acetoacetate + Acetyl-CoA (R01359, EC 2.8.3.8). Catalysed by acetate CoA/acetoacetate CoA-transferase alpha subunit: HC231_14825; acetate CoA-transferase: HC231_04880.
- Acetoacetyl-CoA <=> (S)-3-Hydroxybutanoyl-CoA. (S)-3-Hydroxybutanoyl-CoA + NADP+ <=> Acetoacetyl-CoA + NADPH + H+ (R01976, EC 1.1.1.157). Catalysed by 3-hydroxybutyryl-CoA dehydrogenase: HC231_14510.
- (S)-3-Hydroxybutanoyl-CoA <=> (R)-3-Hydroxybutanoyl-CoA (R03276, EC 5.1.2.3). Catalysed by 3-hydroxyacyl-CoA dehydrogenase / enoyl-CoA hydratase / 3-hydroxybutyryl-CoA epimerase: fadJ.
- 3-Oxopropanoate <=> beta-Alanine. L-Alanine + 3-Oxopropanoate <=> Pyruvate + beta-Alanine (R00907, EC 2.6.1.18). Catalysed by beta-alanine--pyruvate transaminase: HC231_07900.
- 3-Oxopropanoate <=> beta-Alanine. beta-Alanine + 2-Oxoglutarate <=> 3-Oxopropanoate + L-Glutamate (R00908, EC 2.6.1.19). Catalysed by 4-aminobutyrate aminotransferase: HC231_11555.
- Propanoyl-CoA <=> Propanoyl phosphate. Propanoyl-CoA + Orthophosphate <=> Propanoyl phosphate + CoA (R00921, EC 2.3.1.8). Catalysed by phosphate acetyltransferase: pta.
- Propanoyl-CoA <=> 2-Methylacetoacetyl-CoA. Propanoyl-CoA + Acetyl-CoA <=> CoA + 2-Methylacetoacetyl-CoA (R00927, EC 2.3.1.16). Catalysed by acetyl-CoA acyltransferase: fadA, fadI.
- 2,5-Dichloro-4-oxohex-2-enedioate <=> 2,5-Dichloro-carboxymethylenebut-2-en-4-olide. 2,5-Dichloro-carboxymethylenebut-2-en-4-olide + H2O <=> 2,5-Dichloro-4-oxohex-2-enedioate (R06835, EC 3.1.1.45). Catalysed by carboxymethylenebutenolidase: HC231_01005, HC231_19805.
- Fumarate <=> L-Aspartate. L-Aspartate <=> Fumarate + Ammonia (R00490, EC 4.3.1.1). Catalysed by aspartate ammonia-lyase: aspA (HC231_20815).
- L-Glutamate <=> L-Glutamine. L-Glutamine + H2O <=> L-Glutamate + Ammonia (R00256, EC 6.3.5.5). Catalysed by carbamoyl-phosphate synthase large subunit: carB; carbamoyl-phosphate synthase small subunit: carA.
- 2-Oxoglutaramate <=> 2-Oxoglutarate. 2-Oxoglutaramate + H2O <=> 2-Oxoglutarate + Ammonia (R00269, EC 3.5.1.3). Catalysed by omega-amidase: HC231_04920.
- L-Glutamate <=> D-Glutamate (R00260, EC 5.1.1.3). Catalysed by glutamate racemase: murI (HC231_22490).
- 2-Oxoglutarate <=> L-Glutamate. 2 L-Glutamate + NADP+ <=> L-Glutamine + 2-Oxoglutarate + NADPH + H+ (R00114, EC 1.4.1.13). Catalysed by glutamate synthase (NADPH) large chain: gltB; glutamate synthase (NADPH) small chain: HC231_21860.
- L-Glutamate <=> (S)-1-Pyrroline-5-carboxylate. (S)-1-Pyrroline-5-carboxylate + NAD+ + 2 H2O <=> L-Glutamate + NADH + H+ (R00707, EC 1.2.1.88). Catalysed by RHH-type transcriptional regulator, proline utilization regulon repressor / proline dehydrogenase / delta 1-pyrroline-5-carboxylate dehydrogenase: putA.
- 2-Hydroxy-3-oxopropanoate <=> 2-Dehydro-3-deoxy-D-glucarate. 2-Hydroxy-3-oxopropanoate + Pyruvate <=> 2-Dehydro-3-deoxy-D-glucarate (R03277, EC 4.1.2.20). Catalysed by 2-dehydro-3-deoxyglucarate aldolase: garL (HC231_04470), garL (HC231_14675).
- Glyoxylate <=> Glycolate. Glycolate + NADP+ <=> Glyoxylate + NADPH + H+ (R00465, EC 1.1.1.79). Catalysed by glyoxylate/hydroxypyruvate/2-ketogluconate reductase: ghrB.
- (4R)-4-Hydroxy-2-oxoglutarate <=> L-erythro-4-Hydroxyglutamate. L-erythro-4-Hydroxyglutamate + 2-Oxoglutarate <=> (4R)-4-Hydroxy-2-oxoglutarate + L-Glutamate (R05052, EC 2.6.1.1). Catalysed by aspartate aminotransferase: HC231_13910, HC231_19035; aspartate aminotransferase: HC231_09440.
- L-erythro-4-Hydroxyglutamate <=> L-1-Pyrroline-3-hydroxy-5-carboxylate. L-1-Pyrroline-3-hydroxy-5-carboxylate + NAD+ + 2 H2O <=> L-erythro-4-Hydroxyglutamate + NADH + H+ (R04444, EC 1.2.1.88). Catalysed by RHH-type transcriptional regulator, proline utilization regulon repressor / proline dehydrogenase / delta 1-pyrroline-5-carboxylate dehydrogenase: putA.
- L-erythro-4-Hydroxyglutamate <=> L-1-Pyrroline-3-hydroxy-5-carboxylate. L-1-Pyrroline-3-hydroxy-5-carboxylate + NADP+ + 2 H2O <=> L-erythro-4-Hydroxyglutamate + NADPH + H+ (R04445, EC 1.2.1.88). Catalysed by RHH-type transcriptional regulator, proline utilization regulon repressor / proline dehydrogenase / delta 1-pyrroline-5-carboxylate dehydrogenase: putA.
- L-erythro-4-Hydroxyglutamate <=> L-4-Hydroxyglutamate semialdehyde. L-erythro-4-Hydroxyglutamate + NADH + H+ <=> L-4-Hydroxyglutamate semialdehyde + NAD+ + H2O (R05051, EC 1.2.1.88). Catalysed by RHH-type transcriptional regulator, proline utilization regulon repressor / proline dehydrogenase / delta 1-pyrroline-5-carboxylate dehydrogenase: putA.
- (4R)-4-Hydroxy-2-oxoglutarate <=> L-erythro-4-Hydroxyglutamate. D-Aspartate + (4R)-4-Hydroxy-2-oxoglutarate <=> Oxaloacetate + L-erythro-4-Hydroxyglutamate (R05053, EC 2.6.1.21). Catalysed by D-alanine transaminase: HC231_06815.
- Pyridoxine <=> Pyridoxine phosphate. ATP + Pyridoxine <=> ADP + Pyridoxine phosphate (R01909, EC 2.7.1.35). Catalysed by pyridoxine kinase: pdxY (HC231_12105).
- Carbamoyl phosphate + Oxamate <=> Oxalureate. Carbamoyl phosphate + Oxamate <=> Orthophosphate + Oxalureate (R02937, EC 2.1.3.5). Catalysed by oxamate carbamoyltransferase: HC231_04790.
- alpha-Aminopropiononitrile <=> Alanine. alpha-Aminopropiononitrile + 2 H2O <=> Alanine + Ammonia (R03542, EC 3.5.5.1). Catalysed by nitrilase: HC231_07475, HC231_07710.
- gamma-Amino-gamma-cyanobutanoate <=> Glutamate. gamma-Amino-gamma-cyanobutanoate + 2 H2O <=> Glutamate + Ammonia (R01887, EC 3.5.5.1). Catalysed by nitrilase: HC231_07475, HC231_07710.
- L-Aspartate <=> D-Aspartate (R00491, EC 5.1.1.13). Catalysed by aspartate racemase: HC231_15075, HC231_15260.
- Acetate <=> Acetyl adenylate. ATP + Acetate <=> Diphosphate + Acetyl adenylate (R00316, EC 6.2.1.1). Catalysed by acetyl-CoA synthetase: acs.
- Acetyl adenylate <=> Acetyl-CoA. Acetyl adenylate + CoA <=> AMP + Acetyl-CoA (R00236, EC 6.2.1.1). Catalysed by acetyl-CoA synthetase: acs.
- Acetaldehyde <=> Acetate. Acetaldehyde + NADP+ + H2O <=> Acetate + NADPH + H+ (R00711, EC 1.2.1.-). Catalysed by aldehyde dehydrogenase: HC231_00470.
- Acetyl phosphate <=> Acetate. Acetyl phosphate + H2O <=> Acetate + Orthophosphate (R00317, EC 3.6.1.7). Catalysed by acylphosphatase: yccX (HC231_13705).
- Pyruvate <=> Acetyl-CoA. Acetyl-CoA + Formate <=> CoA + Pyruvate (R00212, EC 2.3.1.54). Catalysed by formate C-acetyltransferase: pflB (HC231_09200).
- Pyruvate <=> (R)-Lactate. (R)-Lactate + NAD+ <=> Pyruvate + NADH + H+ (R00704, EC 1.1.1.28). Catalysed by D-lactate dehydrogenase (quinone): dld (HC231_11360); D-lactate dehydrogenase: HC231_11660.
- Pyruvate <=> L-Cysteine. L-Cysteine + H2O <=> Hydrogen sulfide + Pyruvate + Ammonia (R00782, EC 4.4.1.1, 4.4.1.13). Catalysed by cystathionine gamma-lyase: HC231_07495; cysteine-S-conjugate beta-lyase: metC; cysteine-S-conjugate beta-lyase: HC231_12810.
- L-Cystine <=> Thiocysteine. L-Cystine + H2O <=> Pyruvate + Ammonia + Thiocysteine (R02408, EC 4.4.1.1, 4.4.1.13). Catalysed by cystathionine gamma-lyase: HC231_07495; cysteine-S-conjugate beta-lyase: metC; cysteine-S-conjugate beta-lyase: HC231_12810.
- L-Cysteate <=> 3-Sulfopyruvate. L-Cysteate + 2-Oxoglutarate <=> 3-Sulfopyruvate + L-Glutamate (R02433, EC 2.6.1.1). Catalysed by aspartate aminotransferase: HC231_13910, HC231_19035; aspartate aminotransferase: HC231_09440.
- L-Cysteate <=> Pyruvate. L-Cysteate + H2O <=> Pyruvate + HSO3- + Ammonia (R07634, EC 4.4.1.25). Catalysed by L-cysteate sulfo-lyase: HC231_14730, HC231_15080.
- Pyruvate <=> D-Alanine. D-Alanine + 2-Oxoglutarate <=> Pyruvate + D-Glutamate (R01148, EC 2.6.1.21). Catalysed by D-alanine transaminase: HC231_06815.
- D-Alanine <=> D-Alanyl-D-alanine. ATP + 2 D-Alanine <=> ADP + Orthophosphate + D-Alanyl-D-alanine (R01150, EC 6.3.2.4). Catalysed by D-alanine-D-alanine ligase: HC231_03625.
- Pyruvate <=> D-Alanine. D-Amino acid + Pyruvate <=> 2-Oxo acid + D-Alanine (R01344, EC 2.6.1.21). Catalysed by D-alanine transaminase: HC231_06815.
- Pyruvate <=> Mercaptopyruvate. Mercaptopyruvate + Thioredoxin <=> Hydrogen sulfide + Pyruvate + Thioredoxin disulfide (R03105, EC 2.8.1.2). Catalysed by thiosulfate/3-mercaptopyruvate sulfurtransferase: sseA (HC231_06020), HC231_14740.
- L-Cysteine <=> D-Cysteine (R00903, EC 5.1.1.10). Catalysed by amino-acid racemase: HC231_16865.
- Pyruvate <=> Acetate. Pyruvate + Ubiquinone + H2O <=> Acetate + Ubiquinol + CO2 (R03145, EC 1.2.5.1). Catalysed by pyruvate dehydrogenase (quinone): poxB (HC231_01850).
- 3-Sulfinylpyruvate <=> 3-Sulfino-L-alanine. 3-Sulfino-L-alanine + 2-Oxoglutarate <=> 3-Sulfinylpyruvate + L-Glutamate (R02619, EC 2.6.1.1). Catalysed by aspartate aminotransferase: HC231_13910, HC231_19035; aspartate aminotransferase: HC231_09440.
- L-Cysteine + [Enzyme]-cysteine <=> [Enzyme]-S-sulfanylcysteine. [Enzyme]-cysteine + L-Cysteine <=> [Enzyme]-S-sulfanylcysteine + L-Alanine (R07460, EC 2.8.1.7). Catalysed by cysteine desulfurase: HC231_05970, nifS (HC231_11330).
- 2-Hydroxyethanesulfonate <=> Acetaldehyde. 2-Hydroxyethanesulfonate <=> Acetaldehyde + Sulfite (R12763, EC 4.4.1.38). Catalysed by isethionate sulfite-lyase: HC231_15860; isethionate sulfite-lyase activating enzyme: HC231_14355, HC231_15855.
- Pyruvate <=> (R)-Lactate. (R)-Lactate + Quinone <=> Pyruvate + Hydroquinone (R11591, EC 1.1.5.12). Catalysed by D-lactate dehydrogenase (quinone): dld.
- Mercaptopyruvate <=> L-Cysteine. L-Cysteine + 2-Oxoglutarate <=> Mercaptopyruvate + Glutamate (R00896, EC 2.6.1.1). Catalysed by aspartate aminotransferase: HC231_13910, HC231_19035; aspartate aminotransferase: HC231_09440.
- Phosphoenolpyruvate <=> Pyruvate. Nucleoside triphosphate + Pyruvate <=> NDP + Phosphoenolpyruvate (R02320, EC 2.7.1.40). Catalysed by pyruvate kinase: pyk, HC231_12995, pykF.
- Oxaloacetate <=> L-Aspartate. L-Aspartate + H2O + Oxygen <=> Oxaloacetate + Ammonia + Hydrogen peroxide (R00357, EC 1.4.3.16). Catalysed by L-aspartate oxidase: nadB.
- L-Threonine <=> L-Threonine O-3-phosphate. L-Threonine + ATP <=> L-Threonine O-3-phosphate + ADP (R06531, EC 2.7.1.177). Catalysed by L-threonine kinase: HC231_16080.
- L-Threonine O-3-phosphate <=> D-1-Aminopropan-2-ol O-phosphate. L-Threonine O-3-phosphate <=> D-1-Aminopropan-2-ol O-phosphate + CO2 (R06530, EC 4.1.1.81). Catalysed by threonine-phosphate decarboxylase: HC231_16075.
- 2-Oxoglutarate <=> Succinyl-CoA. 2-Oxoglutarate + CoA + NAD+ <=> Succinyl-CoA + CO2 + NADH + H+ (R08549, EC 1.2.1.105). Catalysed by 2-oxoglutarate dehydrogenase E1 component: sucA; dihydrolipoyl dehydrogenase: lpdA; 2-oxoglutarate dehydrogenase E2 component (dihydrolipoamide succinyltransferase): odhB.
- L-Glutamine <=> D-Glutamine (R00579, EC 5.1.1.10). Catalysed by amino-acid racemase: HC231_16865.
- 4-Hydroxybutanoic acid <=> 4-Hydroxybutyryl-CoA. 4-Hydroxybutanoic acid + Acetyl-CoA <=> 4-Hydroxybutyryl-CoA + Acetate (R05336, EC 2.8.3.-). Catalysed by 4-hydroxybutyrate CoA-transferase: HC231_14555.
- 2-Methylpropanoyl-CoA <=> 2-Methylprop-2-enoyl-CoA. 2-Methylpropanoyl-CoA + Acceptor <=> 2-Methylprop-2-enoyl-CoA + Reduced acceptor (R02661, EC 1.3.8.1). Catalysed by butyryl-CoA dehydrogenase: HC231_14545.
- 2-Methylprop-2-enoyl-CoA <=> (S)-3-Hydroxyisobutyryl-CoA. 2-Methylprop-2-enoyl-CoA + H2O <=> (S)-3-Hydroxyisobutyryl-CoA (R04224, EC 4.2.1.17). Catalysed by 3-hydroxyacyl-CoA dehydrogenase / enoyl-CoA hydratase / 3-hydroxybutyryl-CoA epimerase: fadJ.
- (S)-Methylmalonate semialdehyde <=> Propanoyl-CoA. (S)-Methylmalonate semialdehyde + CoA + NAD+ <=> Propanoyl-CoA + CO2 + NADH + H+ (R00935, EC 1.2.1.27). Catalysed by malonate-semialdehyde dehydrogenase (acetylating) / methylmalonate-semialdehyde dehydrogenase: HC231_07630, HC231_14685.
- (S)-Methylmalonate semialdehyde <=> L-3-Aminoisobutanoate. L-Alanine + (S)-Methylmalonate semialdehyde <=> Pyruvate + L-3-Aminoisobutanoate (R04187, EC 2.6.1.18). Catalysed by beta-alanine--pyruvate transaminase: HC231_07900.
- (9Z,12Z,15Z)-Octadecatrienoic acid <=> Phosphatidylcholine. Phosphatidylcholine + H2O <=> 1-Acyl-sn-glycero-3-phosphocholine + (9Z,12Z,15Z)-Octadecatrienoic acid (R07859, EC 3.1.1.4). Catalysed by phospholipase A1/A2: pldA (HC231_01495).
- (9Z,12Z,15Z)-Octadecatrienoic acid <=> Phosphatidylcholine. Phosphatidylcholine + H2O <=> 2-Acyl-sn-glycero-3-phosphocholine + (9Z,12Z,15Z)-Octadecatrienoic acid (R07860, EC 3.1.1.32). Catalysed by phospholipase A1/A2: pldA.
- D-Phenylalanine <=> Phenylpyruvate. D-Phenylalanine + H2O + Quinone <=> Phenylpyruvate + Ammonia + Hydroquinone (R01374, EC 1.4.5.1). Catalysed by D-amino-acid dehydrogenase: HC231_10525, HC231_12600.
- D-Phenylalanine <=> Phenylpyruvate. D-Phenylalanine + 2-Oxoglutarate <=> Phenylpyruvate + D-Glutamate (R01582, EC 2.6.1.21). Catalysed by D-alanine transaminase: HC231_06815.
- 2-Phenylacetamide <=> Phenylacetic acid. 2-Phenylacetamide + H2O <=> Phenylacetic acid + Ammonia (R02540, EC 3.5.1.4). Catalysed by amidase: HC231_00505, HC231_04310, HC231_14885.
- L-Phenylalanine <=> 2-Phenylacetamide. L-Phenylalanine + Oxygen <=> 2-Phenylacetamide + CO2 (R00698, EC 1.11.1.21). Catalysed by catalase-peroxidase: katG (HC231_23085).
- Mandelonitrile <=> Prunasin. Prunasin + H2O <=> Mandelonitrile + D-Glucose (R02558, EC 3.2.1.21). Catalysed by beta-glucosidase: HC231_04055, bglX (HC231_14015), HC231_21000; beta-glucosidase: HC231_00585.
- Prunasin <=> Amygdalin. Prunasin + D-Glucose <=> Amygdalin + H2O (R02985, EC 3.2.1.21). Catalysed by beta-glucosidase: HC231_04055, bglX, HC231_21000; beta-glucosidase: HC231_00585.
- Quercetin <=> Isoquercitrin. Isoquercitrin + H2O <=> Quercetin + beta-D-Glucose (R13065, EC 3.2.1.21). Catalysed by beta-glucosidase: HC231_04055, bglX, HC231_21000; beta-glucosidase: HC231_00585.
- 4-Coumaryl alcohol <=> p-Hydroxyphenyl lignin (R04007, EC 1.11.1.21). Catalysed by catalase-peroxidase: katG.
- Coniferyl alcohol <=> Guaiacyl lignin (R02596, EC 1.11.1.21). Catalysed by catalase-peroxidase: katG.
- Sinapyl alcohol <=> Syringyl lignin (R03919, EC 1.11.1.21). Catalysed by catalase-peroxidase: katG.
- Itaconate <=> Itaconyl-CoA. ATP + Itaconate + CoA <=> ADP + Orthophosphate + Itaconyl-CoA (R02404, EC 6.2.1.5). Catalysed by succinyl-CoA synthetase alpha subunit: sucD; succinyl-CoA synthetase beta subunit: sucC.
- Glycerone phosphate <=> Methylglyoxal. Glycerone phosphate <=> Methylglyoxal + Orthophosphate (R01016, EC 4.2.3.3). Catalysed by methylglyoxal synthase: HC231_13725.
- 2-Deoxy-5-keto-D-gluconic acid 6-phosphate <=> 2-Deoxy-5-keto-D-gluconic acid. 2-Deoxy-5-keto-D-gluconic acid + ATP <=> 2-Deoxy-5-keto-D-gluconic acid 6-phosphate + ADP (R05661, EC 2.7.1.92). Catalysed by 5-dehydro-2-deoxygluconokinase: iolC (HC231_07635).
